1282.4634 (emmamglass/PATHGENN): Sulfur metabolism
Organism: Staphylococcus epidermidis
5 reactions and 9 genes.
The model file names no subsystems; reactions are grouped by the subsystem or pathway that their identifiers have in BiGG, VMH, KEGG or MetaCyc, so a group may be only a fragment of its pathway.
The model names genes by KEGG entries, such as pca:Pcar_1558. These are probably homologs, not this organism's own genes.

reaction | equation | compartment | EC | gene rule | PMID
rxn33222_c: 3'-Phospho-5'-Adenylyl Sulfate 3'-Phosphohydrolase | 3-phosphoadenylylsulfate + H2O → APS + Phosphate | cytosol | 3.1.3.7 | pca:Pcar_1558 or sep:SE1379 or aae:aq_1630 | -
rxn00949_c: L-Homocysteine Hydrogen-Sulfide-Lyase (Deaminating; 2-Oxobutanoate-Forming) | Homocysteine + H2O → NH3 + H+ + 2-Oxobutyrate + H2S | cytosol | 4.4.1.2 | ser:SERP0095 | -
rxn07204_c: alkanesulfonate, reduced-FMN:oxygen oxidoreductase | Alkanesulfonate + O2 + FMNH2 ⇌ H2O + FMN + Sulfite + RCHO | cytosol | 1.14.14.5 | ava:Ava_2443 or pam:PANA_1376 or bbt:BBta_4737 | -
rxn33736_c: Phosphoadenylyl-Sulfate Reductase (Thioredoxin) | 3-phosphoadenylylsulfate + trdrd ⇌ Adenosine 3-5-bisphosphate + H+ + Sulfite + trdox | cytosol | 1.8.4.8 | sep:SE2181 | -
rxn04961_c: thiosulfate:6-decylubiquinone oxidoreductase | Decylubiquinone + 2 H2S2O3 ⇌ Decylubiquinol + Tetrathionate | cytosol | 1.8.5.2 | ser:SERP0366 | -

Genes: pca:Pcar_1558, sep:SE1379, aae:aq_1630, ser:SERP0095, ava:Ava_2443, pam:PANA_1376, bbt:BBta_4737, sep:SE2181, ser:SERP0366